Lactobacillus ultunensis DSM 16047 (Tjmoutinho/Lactobacillus): Geraniol degradation
Organism: Lactobacillus ultunensis DSM 16047
3 reactions and 1 gene.
The model file names no subsystems; reactions are grouped by the subsystem or pathway that their identifiers have in BiGG, VMH, KEGG or MetaCyc, so a group may be only a fragment of its pathway.

- H2O + NAD + Geranial <-> NADH + 2 H+ + Geranic acid in the cytosol. rxn07875 (EC 1.2.1.-, 1.2.1.86), encoded by 525365_._8_._peg_._696.
- H2O + NAD + (R)-(+)-Citronellal <-> NADH + 2 H+ + Citronellate in the cytosol. rxn07876 (EC 1.2.1.-), encoded by 525365_._8_._peg_._696.
- H2O + NAD + (S)-(-)-Citronellal <-> NADH + 2 H+ + Citronellate in the cytosol. rxn07885 (EC 1.2.1.-), encoded by 525365_._8_._peg_._696.